NAD Metabolism in Selenomonas sputigena ATCC 35185
Subsystem of EMBL GEMs Selenomonas sputigena ATCC 35185, a genome-scale metabolic model of Selenomonas sputigena ATCC 35185. It holds 3 reactions and 4 genes.
The model file names no subsystems; reactions are grouped by the subsystem or pathway that their identifiers have in BiGG, VMH, KEGG or MetaCyc, so a group may be only a fragment of its pathway.

- ATP + Deamino-NAD+ + L-Glutamine + H2O -> AMP + L-Glutamate + H+ + NAD+ + Diphosphate in the cytosol. Nicotinate-mononucleotide adenylyltransferase (EC 6.3.5.1), encoded by WP_013740701.1.
- H2O + NMN -> Phosphate + N Ribosylnicotinamide C11H15N2O5 in the cytosol. Nicotinamide ribonucleotide phosphohydrolase (EC 3.1.3.5), encoded by WP_006192348.1 or WP_006192985.1.
- Phosphate + N Ribosylnicotinamide C11H15N2O5 <-> H+ + Nicotinamide + Alpha-D-Ribose 1-phosphate in the cytosol. Purine nucleoside phosphorylase (EC 2.4.2.1), encoded by WP_006192921.1.